One subsystem of Path2Models BMID000000142188, a genome-scale metabolic model of Calothrix sp. PCC 7507: 5 reactions and 9 genes.
The model assigns no subsystems; reactions are grouped by the KEGG pathway of their KEGG reaction, so a group may be only a fragment of its pathway. Arrows are two-way because the pipeline did not curate directions.

1. L-Alanine:NAD+ oxidoreductase (deaminating), EC 1.4.1.1
   H2O + L-alanine zwitterion + NAD(+) <-> H(+) + NADH(2-) + NH4(+) + pyruvate  (intracellular)
   Genes: Cal7507_2189 or Cal7507_0547

2. L-glutamate:NAD+ oxidoreductase (deaminating), EC 1.4.1.2, 1.4.1.3, 1.4.1.4
   H2O + NAD(+) + L-glutamate <-> H(+) + NADH(2-) + NH4(+) + 2-oxoglutarate  (intracellular)
   Genes: Cal7507_5008 or Cal7507_5408

3. Taurine, 2-oxoglutarate:O2 oxidoreductase (sulfite-forming), EC 1.14.11.17
   CO(2) + ammonioacetaldehyde + succinate(2-) + HSO(3)(-) <-> 2-oxoglutarate + taurine + dioxygen  (intracellular)
   Genes: Cal7507_0559 or Cal7507_0674 or Cal7507_1751

4. (5-L-glutamyl)-peptide:taurine 5-glutamyltransferase, EC 2.3.2.2
   taurine + (5-L-Glutamyl)-peptide <-> a peptide + 5-Glutamyl-taurine  (intracellular)
   Genes: Cal7507_3414

5. ATP:acetate phosphotransferase, EC 2.7.2.1, 2.7.2.15
   acetyl phosphate(2-) + ADP <-> acetate + ATP  (intracellular)
   Genes: Cal7507_3125

Genes: Cal7507_2189, Cal7507_0547, Cal7507_5008, Cal7507_5408, Cal7507_0559, Cal7507_0674, Cal7507_1751, Cal7507_3414, Cal7507_3125

Subsystem: Taurine and hypotaurine metabolism